Lactobacillus delbrueckii subsp. bulgaricus 2038 (Tjmoutinho/Lactobacillus): genome-scale metabolic model of Lactobacillus delbrueckii subsp. bulgaricus 2038
File 353496.3.xml in the GitHub repository Tjmoutinho/Lactobacillus.

The model has 944 reactions, 1032 metabolites and 468 genes. Metabolites by compartment: cytosol 942, extracellular 90.
The model file names no subsystems; reactions are grouped by the subsystem or pathway that their identifiers have in BiGG, VMH, KEGG or MetaCyc, so a group may be only a fragment of its pathway.

Subsystems (reactions, genes):
- Reactions with no subsystem: 261, 184
- Transport: 91, 71
- Exchange and demand reactions: 91, 0
- Purine metabolism: 48, 35
- Pyrimidine metabolism: 40, 42
- Fatty acid biosynthesis: 18, 4
- Glycolysis / Gluconeogenesis: 17, 22
- Glycine, serine and threonine metabolism: 17, 21
- Porphyrin and chlorophyll metabolism: 16, 2
- Cysteine and methionine metabolism: 15, 17
- Folate biosynthesis: 12, 9
- Amino sugar and nucleotide sugar metabolism: 12, 11
- One carbon pool by folate: 11, 7
- Pentose phosphate pathway: 11, 10
- Pantothenate and CoA biosynthesis: 10, 5
- Nicotinate and nicotinamide metabolism: 10, 8
- Glycerophospholipid metabolism: 9, 12
- Alanine, aspartate and glutamate metabolism: 9, 8
- Terpenoid backbone biosynthesis: 9, 8
- Peptidoglycan biosynthesis: 7, 5
- Galactose metabolism: 7, 8
- Riboflavin metabolism: 7, 4
- Lysine biosynthesis: 7, 4
- Arginine and proline metabolism: 7, 6
- Vitamin B6 metabolism: 7, 5
- Pyruvate metabolism: 7, 16
- Fructose and mannose metabolism: 7, 6
- Naphthalene degradation: 7, 6
- Propanoate metabolism: 6, 6
- Primary bile acid biosynthesis: 6, 4
- Fatty acid elongation: 6, 1
- Anthocyanin biosynthesis: 6, 1
- Histidine metabolism: 6, 7
- Ubiquinone and other terpenoid-quinone biosynthesis: 6, 0
- Tryptophan metabolism: 5, 2
- Pentose and glucuronate interconversions: 5, 5
- Streptomycin biosynthesis: 4, 6
- Atrazine degradation: 4, 3
- Retinol metabolism: 4, 6
- Glyoxylate and dicarboxylate metabolism: 4, 3
- Valine, leucine and isoleucine degradation: 4, 2
- Thiamine metabolism: 4, 8
- Tyrosine metabolism: 4, 10
- Sphingolipid metabolism: 3, 2
- Starch and sucrose metabolism: 3, 6
- Geraniol degradation: 3, 1
- Chloroalkane and chloroalkene degradation: 3, 6
- Drug metabolism - cytochrome P450: 3, 5
- Glutathione metabolism: 3, 4
- D-Glutamine and D-glutamate metabolism: 3, 3
- Limonene and pinene degradation: 2, 1
- Methane metabolism: 2, 5
- beta-Alanine metabolism: 2, 4
- Phenylalanine, tyrosine and tryptophan biosynthesis: 2, 2
- Ascorbate and aldarate metabolism: 2, 3
- Taurine and hypotaurine metabolism: 2, 2
- Phenylalanine metabolism: 2, 6
- Fatty Acid Degradation: 2, 6
- Steroid biosynthesis: 2, 1
- Carbon fixation in photosynthetic organisms: 2, 2
- Ether lipid metabolism: 2, 1
- superpathway of chorismate metabolism: 2, 2
- Polycyclic aromatic hydrocarbon degradation: 2, 1
- D-Alanine metabolism: 2, 2
- Carotenoid biosynthesis: 2, 3
- Glycerolipid metabolism: 2, 7
- Glycosphingolipid biosynthesis - ganglio series: 2, 2
- Zeatin biosynthesis: 2, 1
- Drug metabolism - other enzymes: 2, 2
- Benzoate degradation: 2, 1
- glycine betaine biosynthesis IV (from glycine): 2, 0
- S-adenosyl-L-methionine cycle I: 1, 2
- homospermidine biosynthesis: 1, 1
- (aminomethyl)phosphonate degradation: 1, 1
- Tropane, piperidine and pyridine alkaloid biosynthesis: 1, 1
- Phosphonate and phosphinate metabolism: 1, 1
- pyruvate fermentation to opines: 1, 1
- poly(ribitol phosphate) wall teichoic acid biosynthesis I (B. subtilis): 1, 1
- fructan biosynthesis: 1, 1
- glycerol degradation I: 1, 2
- citrate lyase activation: 1, 1
- Clavulanic acid biosynthesis: 1, 1
- Synthesis and degradation of ketone bodies: 1, 1
- succinoglycan biosynthesis: 1, 2
- Lysine degradation: 1, 0
- Flavone and flavonol biosynthesis: 1, 1
- Butanoate metabolism: 1, 1
- rubber biosynthesis: 1, 1
- Nitrogen metabolism: 1, 1
- sophoraflavanone G biosynthesis: 1, 1
- heterolactic fermentation: 1, 1
- ATP biosynthesis: 1, 5
- Citrate cycle (TCA cycle): 1, 1
- Lipopolysaccharide biosynthesis: 1, 1
- superpathway of methylglyoxal degradation: 1, 3
- lactose degradation II: 1, 1
- Cyanoamino acid metabolism: 1, 1
- Metabolism of xenobiotics by cytochrome P450: 1, 5
- L-methionine salvage from L-homocysteine: 1, 2
- L-lysine biosynthesis V: 1, 1
- C5-Branched dibasic acid metabolism: 1, 1
- sedoheptulose bisphosphate bypass: 1, 4
- pentose phosphate pathway (oxidative branch) I: 1, 1
- 2'-deoxymugineic acid phytosiderophore biosynthesis: 1, 1
- trehalose biosynthesis I: 1, 0
- enterobacterial common antigen biosynthesis: 1, 0
- L-isoleucine degradation I: 1, 0
- L-leucine degradation I: 1, 0

Biomass reaction GramPositiveBiomass auto biomass: 41.2914 ATP + 0.00793966 NAD + 0.00793966 NADP + 0.00793966 CoA + 0.00793966 FAD + 0.00793966 Pyridoxal phosphate + 0.00793966 S-Adenosyl-L-methionine + 0.261005 L-Glutamate + 0.00793966 Heme + 0.00793966 Mn2+ + 0.409331 Glycine + 0.00793966 Zn2+ + 0.267561 L-Alanine + 0.0424026 GTP + 0.323695 L-Lysine + 0.148326 L-Aspartate + 0.00793966 GSH + 0.00793966 Sulfate + 0.193398 L-Arginine + 0.0261242 CTP + 0.261005 L-Glutamine + 0.216753 L-Serine + 0.00793966 TPP + 0.00793966 Cu2+ + 0.113498 L-Methionine + 0.0282247 UTP + 0.00793966 Ca2+ + 0.0544956 L-Tryptophan + 0.176189 L-Phenylalanine + 41.257 H+ + 0.11104 L-Tyrosine + 0.056954 L-Cysteine + 0.00793966 Tetrahydrofolate + 0.00793966 Cl- + 0.34746 L-Leucine + 0.0135227 dATP + 0.00793966 Putrescine + 0.0819482 L-Histidine + 0.161028 L-Proline + 0.148326 L-Asparagine + 0.00793966 Co2+ + 0.307716 L-Valine + 0.186842 L-Threonine + 0.00793966 Calomide + 0.00793966 10-Formyltetrahydrofolate + 0.00793966 K+ + 0.00793966 Riboflavin + 0.0133507 dGTP + 0.00793966 Mg + 0.00793966 Spermidine + 0.270429 L-Isoleucine + 0.00793966 5-Methyltetrahydrofolate + 0.0133507 dCTP + 0.0135227 TTP + 0.00793966 Siroheme + 0.00180606 Bactoprenyl diphosphate + 0.00793966 Fe2+ + 0.00793966 fe3 + 0.00180606 tcam + 0.00793966 ACP + 0.00793966 2-Demethylmenaquinone 8 + 0.00793966 Menaquinone 8 + 0.00858713 phosphatidylethanolamine dioctadecanoyl + 0.00858713 Phosphatidylglycerol dioctadecanoyl + 0.00793966 Ubiquinone-8 + 0.00180606 Peptidoglycan polymer (n subunits) + 0.00180606 glycerol teichoic acid (n=45), linked, unsubstituted + 0.00180606 glycerol teichoic acid (n=45), linked, D-ala substituted + 0.00180606 glycerol teichoic acid (n=45), linked, glucose substituted + 0.00858713 Diisoheptadecanoylphosphatidylethanolamine + 0.00858713 Dianteisoheptadecanoylphosphatidylethanolamine + 0.00858713 Diisoheptadecanoylphosphatidylglycerol + 0.00858713 Dianteisoheptadecanoylphosphatidylglycerol + 0.00180606 Stearoyllipoteichoic acid (n=24), linked, unsubstituted + 0.00180606 Isoheptadecanoyllipoteichoic acid (n=24), linked, unsubstituted + 0.00180606 Anteisoheptadecanoyllipoteichoic acid (n=24), linked, unsubstituted + 0.00180606 Stearoyllipoteichoic acid (n=24), linked, glucose substituted + 0.00180606 Isoheptadecanoyllipoteichoic acid (n=24), linked, glucose substituted + 0.00180606 Anteisoheptadecanoyllipoteichoic acid (n=24), linked, glucose substituted + 0.00180606 Stearoyllipoteichoic acid (n=24), linked, N-acetyl-D-glucosamine + 0.00180606 Isoheptadecanoyllipoteichoic acid (n=24), linked, N-acetyl-D-glucosamine + 0.00180606 Anteisoheptadecanoyllipoteichoic acid (n=24), linked, N-acetyl-D-glucosamine + 0.00180606 Stearoyllipoteichoic acid (n=24), linked, D-alanine substituted + 0.00180606 Isoheptadecanoyllipoteichoic acid (n=24), linked, D-alanine substituted + 0.00180606 Anteisoheptadecanoyllipoteichoic acid (n=24), linked, D-alanine substituted + 0.00858713 Stearoylcardiolipin (B. subtilis) + 0.00858713 Isoheptadecanoylcardiolipin (B. subtilis) + 0.00858713 Anteisoheptadecanoylcardiolipin (B. subtilis) + Protein biosynthesis + DNA replication + RNA transcription => 45.354 H2O + 41.257 ADP + 41.2491 Phosphate + 0.184893 PPi + 0.00793966 Dimethylbenzimidazole + 0.00793966 Cobinamide + Biomass + 0.00793966 apo-ACP + 0.00722423 Peptidoglycan polymer (n-1 subunits)